Biosynthesis of 12-, 14- and 16-membered macrolides in an organism that the file does not name
Subsystem of halo_keggmodel_40 (Halo-GEM), a genome-scale metabolic model of an organism that the file does not name. It holds 5 reactions and 1 gene.

reaction | equation | compartment | EC | gene rule | PMID
R00918: propanoyl-CoA:(2S)-methylmalonyl-CoA malonyltransferase (cyclizing); | 6 NADPH + 6 H+ + Propanoyl-CoA + 6 (S)-Methylmalonyl-CoA <-> H2O + 6 NADP+ + 7 CoA + 6 CO2 + 6-Deoxyerythronolide B | system | 2.3.1.94 | g0532 | -
R06480 | 9 NADPH + 9 H+ + 7 Malonyl-CoA + 2-Methylbutanoyl-CoA + 5 Methylmalonyl-CoA -> 5 H2O + 9 NADP+ + 13 CoA + 12 CO2 + 6,8a-Seco-6,8a-deoxy-5-oxoavermectin ''2a'' aglycone | system | - | g0532 | -
R06481 | 9 NADPH + 9 H+ + 7 Malonyl-CoA + 2-Methylbutanoyl-CoA + 5 Methylmalonyl-CoA <-> 6 H2O + 9 NADP+ + 13 CoA + 12 CO2 + 6,8a-Seco-6,8a-deoxy-5-oxoavermectin ''1a'' aglycone | system | - | g0532 | -
R06482 | 9 NADPH + 9 H+ + 7 Malonyl-CoA + 2-Methylpropanoyl-CoA + 5 Methylmalonyl-CoA -> 5 H2O + 9 NADP+ + 13 CoA + 12 CO2 + 6,8a-Seco-6,8a-deoxy-5-oxoavermectin ''2b'' aglycone | system | - | g0532 | -
R06483 | 9 NADPH + 9 H+ + 7 Malonyl-CoA + 2-Methylpropanoyl-CoA + 5 Methylmalonyl-CoA <-> 6 H2O + 9 NADP+ + 13 CoA + 12 CO2 + 6,8a-Seco-6,8a-deoxy-5-oxoavermectin ''1b'' aglycone | system | - | g0532 | -